One subsystem of bin_026 (David-Lee86/min-com-choc), a genome-scale metabolic model of an organism or community that the file does not name: 5 reactions.

1. RXN-19342
   cob(II)inamide + a => [corrinoid adenosyltranferase]-cob(II)inamide  (cytosol)

2. RXN-19338
   a [reduced flavoprotein] + 2 [corrinoid adenosyltranferase]-cob(II)inamide => an [oxidized flavoprotein] + 2 H+ + 2 [corrinoid adenosyltranferase]-cob(I)inamide  (cytosol)

3. RXN-19343
   2 ATP + 2 [corrinoid adenosyltranferase]-cob(I)inamide => 2 adenosylcobinamide + 2 triphosphate + 2 a  (cytosol)

4. Adenosyl cobinamide kinase
   adenosylcobinamide + ATP => H+ + adenosyl-cobinamide phosphate + ADP  (cytosol)

5. Adenosyl cobinamide phosphate guanyltransferase
   H+ + adenosyl-cobinamide phosphate + GTP => adenosylcobinamide-GDP + diphosphate  (cytosol)

Subsystem: adenosylcobinamide-GDP salvage from cobinamide I